Gut microbiome atlas model msp_0237: D-Glutamine and D-glutamate metabolism
Organism: Roseburia sp. CAG:182 (metagenomic species pangenome msp_0237)
3 reactions.
The model file names no subsystems; reactions are grouped by the subsystem or pathway that their identifiers have in BiGG, VMH, KEGG or MetaCyc, so a group may be only a fragment of its pathway.

- L-Glutamate <-> D-Glutamate in the cytosol. L-Glutamate racemase (EC 5.1.1.3), no gene assigned.
- ATP + D-Glutamate + UDP-N-acetylmuramoyl-L-alanine -> ADP + Phosphate + H+ + UDP-N-acetylmuramoyl-L-alanyl-D-glutamate in the cytosol. UDP-N-acetylmuramoyl-L-alanine:D-glutamate ligase(ADP-forming) (EC 6.3.2.9), no gene assigned.
- ATP + L-Alanine + UDP-MurNAc -> ADP + Phosphate + H+ + UDP-N-acetylmuramoyl-L-alanine in the cytosol. UDP-N-acetylmuramate:L-alanine ligase (ADP-forming) (EC 6.3.2.8), no gene assigned.